Pathway: Purine metabolism - Escherichia coli O103:H2 12009 (EHEC)
KEGG pathway eoh00230
Organism: Escherichia coli O103:H2 12009 (EHEC) (Prokaryotes > Bacteria > Enterobacteria > Escherichia)
The steps and any description are KEGG's general ones. This genome's genes are matched to them by orthology.
Class: Metabolism > Nucleotide metabolism

De novo purine biosynthesis, PRPP + glutamine => IMP (module M00048, complete in this genome)
(1) 5-Phospho-alpha-D-ribose 1-diphosphate + L-Glutamine => 5-Phosphoribosylamine. 5-Phosphoribosylamine + Diphosphate + L-Glutamate <=> L-Glutamine + 5-Phospho-alpha-D-ribose 1-diphosphate + H2O (R01072, EC 2.4.2.14). Catalysed by amidophosphoribosyltransferase: purF (ECO103_2776).
(2) 5-Phosphoribosylamine => 5'-Phosphoribosylglycinamide. ATP + 5-Phosphoribosylamine + Glycine <=> ADP + Orthophosphate + 5'-Phosphoribosylglycinamide (R04144, EC 6.3.4.13). Catalysed by phosphoribosylamine---glycine ligase: purD (ECO103_4754).
(3) 5'-Phosphoribosylglycinamide => 5'-Phosphoribosyl-N-formylglycinamide. 10-Formyltetrahydrofolate + 5'-Phosphoribosylglycinamide <=> Tetrahydrofolate + 5'-Phosphoribosyl-N-formylglycinamide (R04325, EC 2.1.2.2). Catalysed by phosphoribosylglycinamide formyltransferase 1: purN (ECO103_3017). Alternatively: Formate + ATP + 5'-Phosphoribosylglycinamide <=> ADP + Orthophosphate + 5'-Phosphoribosyl-N-formylglycinamide (R06974, EC 6.3.1.21). Catalysed by phosphoribosylglycinamide formyltransferase 2: purT (ECO103_2039).
(4) 5'-Phosphoribosyl-N-formylglycinamide => 2-(Formamido)-N1-(5'-phosphoribosyl)acetamidine. ATP + 5'-Phosphoribosyl-N-formylglycinamide + L-Glutamine + H2O <=> ADP + Orthophosphate + 2-(Formamido)-N1-(5'-phosphoribosyl)acetamidine + L-Glutamate (R04463, EC 6.3.5.3). Catalysed by phosphoribosylformylglycinamidine synthase: purL (ECO103_3078).
(5) 2-(Formamido)-N1-(5'-phosphoribosyl)acetamidine => Aminoimidazole ribotide. ATP + 2-(Formamido)-N1-(5'-phosphoribosyl)acetamidine <=> ADP + Orthophosphate + Aminoimidazole ribotide (R04208, EC 6.3.3.1). Catalysed by phosphoribosylformylglycinamidine cyclo-ligase: purM (ECO103_3016).
(6) Aminoimidazole ribotide => 5-Carboxyamino-1-(5-phospho-D-ribosyl)imidazole. ATP + Aminoimidazole ribotide + HCO3- <=> ADP + Orthophosphate + 5-Carboxyamino-1-(5-phospho-D-ribosyl)imidazole (R07404, EC 6.3.4.18). Catalysed by 5-(carboxyamino)imidazole ribonucleotide synthase: purK (ECO103_0494).
(7) 5-Carboxyamino-1-(5-phospho-D-ribosyl)imidazole <=> 1-(5-Phospho-D-ribosyl)-5-amino-4-imidazolecarboxylate (R07405, EC 5.4.99.18). Catalysed by 5-(carboxyamino)imidazole ribonucleotide mutase: purE (ECO103_0495).
(8) 1-(5-Phospho-D-ribosyl)-5-amino-4-imidazolecarboxylate <=> 1-(5'-Phosphoribosyl)-5-amino-4-(N-succinocarboxamide)-imidazole. ATP + 1-(5-Phospho-D-ribosyl)-5-amino-4-imidazolecarboxylate + L-Aspartate <=> ADP + Orthophosphate + 1-(5'-Phosphoribosyl)-5-amino-4-(N-succinocarboxamide)-imidazole (R04591, EC 6.3.2.6). Catalysed by phosphoribosylaminoimidazole-succinocarboxamide synthase: purC (ECO103_2988).
(9) 1-(5'-Phosphoribosyl)-5-amino-4-(N-succinocarboxamide)-imidazole <=> 1-(5'-Phosphoribosyl)-5-amino-4-imidazolecarboxamide. 1-(5'-Phosphoribosyl)-5-amino-4-(N-succinocarboxamide)-imidazole <=> Fumarate + 1-(5'-Phosphoribosyl)-5-amino-4-imidazolecarboxamide (R04559, EC 4.3.2.2). Catalysed by adenylosuccinate lyase: purB (ECO103_1255).
(10) 1-(5'-Phosphoribosyl)-5-amino-4-imidazolecarboxamide => 1-(5'-Phosphoribosyl)-5-formamido-4-imidazolecarboxamide. 10-Formyltetrahydrofolate + 1-(5'-Phosphoribosyl)-5-amino-4-imidazolecarboxamide <=> Tetrahydrofolate + 1-(5'-Phosphoribosyl)-5-formamido-4-imidazolecarboxamide (R04560, EC 2.1.2.3). Catalysed by phosphoribosylaminoimidazolecarboxamide formyltransferase / IMP cyclohydrolase: purH (ECO103_4755).
(11) 1-(5'-Phosphoribosyl)-5-formamido-4-imidazolecarboxamide <=> IMP. IMP + H2O <=> 1-(5'-Phosphoribosyl)-5-formamido-4-imidazolecarboxamide (R01127, EC 3.5.4.10). Catalysed by phosphoribosylaminoimidazolecarboxamide formyltransferase / IMP cyclohydrolase: purH.

Adenine ribonucleotide degradation, AMP => Urate (module M00958, complete in this genome)
(1) AMP => IMP. Reaction R00181. No gene is listed for this step.
(2) IMP => Inosine. IMP + H2O <=> Inosine + Orthophosphate (R01126, EC 3.1.3.5, 3.1.3.-). Catalysed by 5'-nucleotidase: nagD (ECO103_0671); 5'/3'-nucleotidase: surE (ECO103_3286); 5'-nucleotidase / UDP-sugar diphosphatase: ushA (ECO103_0456); GMP/IMP 5'-nucleotidase: yrfG (ECO103_4117).
(3) From the substrate of step 1: AMP => Adenosine. AMP + H2O <=> Adenosine + Orthophosphate (R00183, EC 3.1.3.5). Catalysed by 5'-nucleotidase: nagD; 5'/3'-nucleotidase: surE; 5'-nucleotidase / UDP-sugar diphosphatase: ushA.
(4) Adenosine => Inosine. Adenosine + H2O <=> Inosine + Ammonia (R01560, EC 3.5.4.4). Catalysed by adenosine deaminase: add (ECO103_1763); purine-nucleoside/S-methyl-5'-thioadenosine phosphorylase / adenosine deaminase: yfiH (ECO103_3168).
(5) Inosine <=> Hypoxanthine. Inosine + Orthophosphate <=> Hypoxanthine + alpha-D-Ribose 1-phosphate (R01863, EC 2.4.2.1). Catalysed by purine-nucleoside phosphorylase: xapA (ECO103_2925); purine-nucleoside phosphorylase: deoD (ECO103_5245); purine-nucleoside/S-methyl-5'-thioadenosine phosphorylase / adenosine deaminase: yfiH; purine/pyrimidine-nucleoside phosphorylase: yaiE (ECO103_0366).
(6) Hypoxanthine => Xanthine. Hypoxanthine + NAD+ + H2O <=> Xanthine + NADH + H+ (R01768, EC 1.17.1.4). Catalysed by xanthine dehydrogenase molybdenum-binding subunit: xdhA (ECO103_3441); xanthine dehydrogenase YagR molybdenum-binding subunit: yagR (ECO103_0261); xanthine dehydrogenase YagS FAD-binding subunit: yagS (ECO103_0262); xanthine dehydrogenase FAD-binding subunit: xdhB (ECO103_3442); xanthine dehydrogenase iron-sulfur-binding subunit: xdhC (ECO103_3443); xanthine dehydrogenase YagT iron-sulfur-binding subunit: yagT (ECO103_0263).
(7) Xanthine => Urate. Xanthine + NAD+ + H2O <=> Urate + NADH + H+ (R02103, EC 1.17.1.4). Catalysed by xanthine dehydrogenase molybdenum-binding subunit: xdhA; xanthine dehydrogenase YagR molybdenum-binding subunit: yagR; xanthine dehydrogenase YagS FAD-binding subunit: yagS; xanthine dehydrogenase FAD-binding subunit: xdhB; xanthine dehydrogenase iron-sulfur-binding subunit: xdhC; xanthine dehydrogenase YagT iron-sulfur-binding subunit: yagT.

Guanine ribonucleotide biosynthesis, IMP => GDP,GTP (module M00050, complete in this genome)
(1) IMP => Xanthosine 5'-phosphate. IMP + NAD+ + H2O <=> Xanthosine 5'-phosphate + NADH + H+ (R01130, EC 1.1.1.205). Catalysed by IMP dehydrogenase: guaB (ECO103_3025).
(2) Xanthosine 5'-phosphate => GMP. ATP + Xanthosine 5'-phosphate + Ammonia <=> AMP + Diphosphate + GMP (R01230, EC 6.3.5.2). Catalysed by GMP synthase (glutamine-hydrolysing): guaA (ECO103_3024). Alternatively: ATP + Xanthosine 5'-phosphate + L-Glutamine + H2O <=> AMP + Diphosphate + GMP + L-Glutamate (R01231, EC 6.3.5.2). Catalysed by GMP synthase (glutamine-hydrolysing): guaA.
(3) GMP <=> GDP. ATP + GMP <=> ADP + GDP (R00332, EC 2.7.4.8). Catalysed by guanylate kinase: gmk (ECO103_4510).
(4) GDP <=> GTP. ATP + GDP <=> ADP + GTP (R00330, EC 2.7.4.6). Catalysed by nucleoside-diphosphate kinase: ndk (ECO103_3035).

Adenine ribonucleotide biosynthesis, IMP => ADP,ATP (module M00049, complete in this genome)
(1) IMP => N6-(1,2-Dicarboxyethyl)-AMP. GTP + IMP + L-Aspartate <=> GDP + Orthophosphate + N6-(1,2-Dicarboxyethyl)-AMP (R01135, EC 6.3.4.4). Catalysed by adenylosuccinate synthase: purA (ECO103_4970).
(2) N6-(1,2-Dicarboxyethyl)-AMP => AMP. N6-(1,2-Dicarboxyethyl)-AMP <=> Fumarate + AMP (R01083, EC 4.3.2.2). Catalysed by adenylosuccinate lyase: purB.
(3) AMP <=> ADP. ATP + AMP <=> 2 ADP (R00127, EC 2.7.4.3). Catalysed by adenylate kinase: adk (ECO103_0450).
(4) ADP <=> ATP. ATP + NDP <=> ADP + Nucleoside triphosphate (R00331, EC 2.7.4.6). Catalysed by nucleoside-diphosphate kinase: ndk.

Deoxyribonucleotide biosynthesis, ADP/GDP/CDP/UDP => dATP/dGTP/dCTP/dUTP (module M00053, complete in this genome)
(1) ADP => dADP. dADP + Thioredoxin disulfide + H2O <=> Thioredoxin + ADP (R02017, EC 1.17.4.1). Catalysed by ribonucleoside-diphosphate reductase alpha chain: nrdA (ECO103_2703), nrdE (ECO103_3216); ribonucleoside-diphosphate reductase beta chain: nrdB (ECO103_2704), nrdF (ECO103_3217).
(2) dADP <=> dATP. ATP + dADP <=> ADP + dATP (R01137, EC 2.7.4.6). Catalysed by nucleoside-diphosphate kinase: ndk.
(3) New starting compound: GDP => dGDP. dGDP + Thioredoxin disulfide + H2O <=> GDP + Thioredoxin (R02019, EC 1.17.4.1). Catalysed by ribonucleoside-diphosphate reductase alpha chain: nrdA, nrdE; ribonucleoside-diphosphate reductase beta chain: nrdB, nrdF.
(4) dGDP <=> dGTP. ATP + dGDP <=> ADP + dGTP (R01857, EC 2.7.4.6). Catalysed by nucleoside-diphosphate kinase: ndk.
(5) New starting compound: CDP => dCDP. dCDP + Thioredoxin disulfide + H2O <=> Thioredoxin + CDP (R02024, EC 1.17.4.1). Catalysed by ribonucleoside-diphosphate reductase alpha chain: nrdA, nrdE; ribonucleoside-diphosphate reductase beta chain: nrdB, nrdF.
(6) dCDP => dCTP. ATP + dCDP <=> ADP + dCTP (R02326, EC 2.7.4.6). Catalysed by nucleoside-diphosphate kinase: ndk.
(7) New starting compound: UDP => dUDP. dUDP + Thioredoxin disulfide + H2O <=> Thioredoxin + UDP (R02018, EC 1.17.4.1). Catalysed by ribonucleoside-diphosphate reductase alpha chain: nrdA, nrdE; ribonucleoside-diphosphate reductase beta chain: nrdB, nrdF.
(8) dUDP => dUTP. ATP + dUDP <=> ADP + dUTP (R02331, EC 2.7.4.6). Catalysed by nucleoside-diphosphate kinase: ndk.

Guanine ribonucleotide degradation, GMP => Urate (module M00959, complete in this genome)
(1) GMP => Guanosine. GMP + H2O <=> Guanosine + Orthophosphate (R01227, EC 3.1.3.5, 3.1.3.-). Catalysed by 5'-nucleotidase: nagD; 5'/3'-nucleotidase: surE; 5'-nucleotidase / UDP-sugar diphosphatase: ushA; GMP/IMP 5'-nucleotidase: yrfG.
(2) Guanosine <=> Guanine. Guanosine + Orthophosphate <=> Guanine + alpha-D-Ribose 1-phosphate (R02147, EC 2.4.2.1). Catalysed by purine-nucleoside phosphorylase: xapA; purine-nucleoside phosphorylase: deoD; purine-nucleoside/S-methyl-5'-thioadenosine phosphorylase / adenosine deaminase: yfiH; purine/pyrimidine-nucleoside phosphorylase: yaiE.
(3) Guanine => Xanthine. Guanine + H2O <=> Xanthine + Ammonia (R01676, EC 3.5.4.3). Catalysed by guanine deaminase: guaD (ECO103_3458).
(4) Xanthine => Urate. Reaction R02103 (xdhA, yagR, yagS, xdhB, xdhC, yagT), as in step 7 of module M00958.

Further reactions
* 5-Hydroxyisourate => 5-Hydroxy-2-oxo-4-ureido-2,5-dihydro-1H-imidazole-5-carboxylate. 5-Hydroxyisourate + H2O <=> 5-Hydroxy-2-oxo-4-ureido-2,5-dihydro-1H-imidazole-5-carboxylate (R06601, EC 3.5.2.17). Catalysed by 5-hydroxyisourate hydrolase: yedX (ECO103_2218).
* (S)-Allantoin <=> Allantoate. (S)-Allantoin + H2O <=> Allantoate (R02425, EC 3.5.2.5). Catalysed by allantoinase: allB (ECO103_0484).
* D-Ribose 5-phosphate => 5-Phospho-alpha-D-ribose 1-diphosphate. ATP + D-Ribose 5-phosphate <=> AMP + 5-Phospho-alpha-D-ribose 1-diphosphate (R01049, EC 2.7.6.1). Catalysed by ribose-phosphate pyrophosphokinase: prsA (ECO103_1309).
* 1-(5'-Phosphoribosyl)-5-amino-4-imidazolecarboxamide <=> 5-Amino-4-imidazolecarboxyamide. 1-(5'-Phosphoribosyl)-5-amino-4-imidazolecarboxamide + Diphosphate <=> 5-Amino-4-imidazolecarboxyamide + 5-Phospho-alpha-D-ribose 1-diphosphate (R04378, EC 2.4.2.7). Catalysed by adenine phosphoribosyltransferase: apt (ECO103_0445).
* AMP => Adenine. AMP + H2O <=> Adenine + D-Ribose 5-phosphate (R00182, EC 3.2.2.4). Catalysed by AMP nucleosidase: amn (ECO103_2446); pyrimidine/purine-5'-nucleotide nucleosidase: ygdH (ECO103_3338).
* Adenine => Hypoxanthine. Adenine + H2O <=> Hypoxanthine + Ammonia (R01244, EC 3.5.4.2). Catalysed by adenine deaminase: ade (ECO103_4492).
* Hypoxanthine => IMP. IMP + Diphosphate <=> Hypoxanthine + 5-Phospho-alpha-D-ribose 1-diphosphate (R01132, EC 2.4.2.8). Catalysed by hypoxanthine phosphoribosyltransferase: hpt (ECO103_0125).
* Adenine <=> Deoxyadenosine. Deoxyadenosine + Orthophosphate <=> Adenine + 2-Deoxy-D-ribose 1-phosphate (R02557, EC 2.4.2.1). Catalysed by purine-nucleoside phosphorylase: xapA; purine-nucleoside phosphorylase: deoD.
* dAMP <=> dADP. ATP + dAMP <=> ADP + dADP (R01547, EC 2.7.4.3). Catalysed by adenylate kinase: adk.
* dAMP <=> Deoxyadenosine. dAMP + H2O <=> Deoxyadenosine + Orthophosphate (R02088, EC 3.1.3.5, 3.1.3.89). Catalysed by 5'-nucleotidase: nagD; 5'/3'-nucleotidase: surE; 5'-nucleotidase: ECO103_0512; 5'-deoxynucleotidase: yfbR (ECO103_2755); 5'-nucleotidase / UDP-sugar diphosphatase: ushA.
* Deoxyadenosine => Deoxyinosine. Deoxyadenosine + H2O <=> Deoxyinosine + Ammonia (R02556, EC 3.5.4.4). Catalysed by adenosine deaminase: add.
* Deoxyinosine <=> Hypoxanthine. Deoxyinosine + Orthophosphate <=> Hypoxanthine + 2-Deoxy-D-ribose 1-phosphate (R02748, EC 2.4.2.1). Catalysed by purine-nucleoside phosphorylase: xapA; purine-nucleoside phosphorylase: deoD.
* AMP <=> Adenine. AMP + Diphosphate <=> Adenine + 5-Phospho-alpha-D-ribose 1-diphosphate (R00190, EC 2.4.2.7). Catalysed by adenine phosphoribosyltransferase: apt.
* Inosine <=> IMP. ATP + Inosine <=> ADP + IMP (R01131, EC 2.7.1.73). Catalysed by inosine kinase: gsk (ECO103_0453).
* Adenosine <=> Adenine. Adenosine + Orthophosphate <=> Adenine + alpha-D-Ribose 1-phosphate (R01561, EC 2.4.2.1). Catalysed by purine-nucleoside phosphorylase: xapA; purine-nucleoside phosphorylase: deoD; purine-nucleoside/S-methyl-5'-thioadenosine phosphorylase / adenosine deaminase: yfiH; purine/pyrimidine-nucleoside phosphorylase: yaiE.
* Xanthine => Xanthosine 5'-phosphate. Xanthosine 5'-phosphate + Diphosphate <=> Xanthine + 5-Phospho-alpha-D-ribose 1-diphosphate (R02142, EC 2.4.2.22, 2.4.2.8). Catalysed by hypoxanthine phosphoribosyltransferase: hpt; xanthine phosphoribosyltransferase: gpt (ECO103_0253).
* Xanthosine 5'-phosphate => Xanthosine. Xanthosine 5'-phosphate + H2O <=> Xanthosine + Orthophosphate (R02719, EC 3.1.3.5). Catalysed by 5'-nucleotidase: nagD; 5'/3'-nucleotidase: surE; 5'-nucleotidase / UDP-sugar diphosphatase: ushA.
* Xanthosine <=> Xanthine. Xanthosine + Orthophosphate <=> Xanthine + alpha-D-Ribose 1-phosphate (R02297, EC 2.4.2.1). Catalysed by purine-nucleoside phosphorylase: xapA; purine-nucleoside phosphorylase: deoD; purine/pyrimidine-nucleoside phosphorylase: yaiE.
* Allantoate => (S)-Ureidoglycine. Allantoate + H2O <=> (S)-Ureidoglycine + Ammonia + CO2 (R02423, EC 3.5.3.9). Catalysed by allantoate deiminase: allC (ECO103_0488).
* (S)-Ureidoglycine => (S)-Ureidoglycolate. (S)-Ureidoglycine + H2O <=> (S)-Ureidoglycolate + Ammonia (R05554, EC 3.5.3.26). Catalysed by (S)-ureidoglycine aminohydrolase: ylbA (ECO103_0487).
* (S)-Ureidoglycolate <=> Urea + Glyoxylate. (S)-Ureidoglycolate <=> Glyoxylate + Urea (R00776, EC 4.3.2.3). Catalysed by ureidoglycolate lyase: allA (ECO103_0478).
* Urea => HCO3- + Ammonia. Urea + 2 H2O <=> HCO3- + 2 Ammonia (R13420, EC 3.5.1.5). Catalysed by urease subunit alpha: ECO103_3799; urease subunit beta: ECO103_3798; urease subunit gamma: ECO103_3797.
* (S)-Ureidoglycolate => Oxalureate. (S)-Ureidoglycolate + NAD+ <=> Oxalureate + NADH + H+ (R02935, EC 1.1.1.350). Catalysed by ureidoglycolate dehydrogenase (NAD+): allD (ECO103_0489).
* Carbamoyl phosphate => HCO3- + Ammonia. ATP + Ammonia + HCO3- <=> ADP + Carbamoyl phosphate + H2O (R00150, EC 2.7.2.2). Catalysed by carbamate kinase: yqeA (ECO103_3449), ybcF (ECO103_0493), yahI (ECO103_0300).
* (S)-Ureidoglycolate => Oxalureate. (S)-Ureidoglycolate + NADP+ <=> Oxalureate + NADPH + H+ (R02936, EC 1.1.1.154). Catalysed by ureidoglycolate dehydrogenase (NAD+): allD.
* P1,P4-Bis(5'-adenosyl)tetraphosphate => ADP. P1,P4-Bis(5'-adenosyl)tetraphosphate + H2O <=> 2 ADP (R00125, EC 3.6.1.41). Catalysed by bis(5'-nucleosyl)-tetraphosphatase (symmetrical): apaH (ECO103_0052).
* ATP => AMP. ATP + H2O <=> AMP + Diphosphate (R00087, EC 3.6.1.9). Catalysed by nucleoside triphosphate diphosphatase: mazG (ECO103_3324).
* ATP => 3',5'-Cyclic AMP. ATP <=> 3',5'-Cyclic AMP + Diphosphate (R00089, EC 4.6.1.1). Catalysed by adenylate cyclase, class 1: cyaA (ECO103_4361).
* 3',5'-Cyclic AMP => AMP. 3',5'-Cyclic AMP + H2O <=> AMP (R00191, EC 3.1.4.53). Catalysed by 3',5'-cyclic-AMP phosphodiesterase: cpdA (ECO103_3710).
* ATP => dATP. ATP + Formate <=> dATP + CO2 + H2O (R11634, EC 1.1.98.6). Catalysed by ribonucleoside-triphosphate reductase (formate): nrdD (ECO103_5034).
* GMP => IMP. IMP + Ammonia + NADP+ <=> GMP + NADPH + H+ (R01134, EC 1.7.1.7). Catalysed by GMP reductase: guaC (ECO103_0105).
* GMP <=> Guanosine. ATP + Guanosine <=> ADP + GMP (R01228, EC 2.7.1.73). Catalysed by inosine kinase: gsk.
* Guanine => GMP. GMP + Diphosphate <=> Guanine + 5-Phospho-alpha-D-ribose 1-diphosphate (R01229, EC 2.4.2.22, 2.4.2.8). Catalysed by hypoxanthine phosphoribosyltransferase: hpt; xanthine phosphoribosyltransferase: gpt.
* dGTP => dGMP. dGTP + H2O <=> dGMP + Diphosphate (R01855, EC 3.6.1.-). Catalysed by XTP/dITP diphosphohydrolase: yggV (ECO103_3534).
* dGMP <=> Deoxyguanosine. dGMP + H2O <=> Deoxyguanosine + Orthophosphate (R01968, EC 3.1.3.5, 3.1.3.89). Catalysed by 5'-nucleotidase: nagD; 5'/3'-nucleotidase: surE; 5'-nucleotidase: ECO103_0512; 5'-deoxynucleotidase: yfbR; 5'-nucleotidase / UDP-sugar diphosphatase: ushA.
* dGMP <=> dGDP. ATP + dGMP <=> ADP + dGDP (R02090, EC 2.7.4.8). Catalysed by guanylate kinase: gmk.
* N6-Succino-2-amino-2'-deoxyadenylate => dZMP. N6-Succino-2-amino-2'-deoxyadenylate <=> dZMP + Fumarate (R12851, EC 4.3.2.2). Catalysed by adenylosuccinate lyase: purB.
* dZMP => dZDP. dZMP + ATP <=> dZDP + ADP (R12852, EC 2.7.4.8). Catalysed by guanylate kinase: gmk.
* dZDP => dZTP. dZDP + ATP <=> dZTP + ADP (R12853, EC 2.7.4.6). Catalysed by nucleoside-diphosphate kinase: ndk.
* Deoxyguanosine <=> Guanine. Deoxyguanosine + Orthophosphate <=> Guanine + 2-Deoxy-D-ribose 1-phosphate (R01969, EC 2.4.2.1). Catalysed by purine-nucleoside phosphorylase: xapA; purine-nucleoside phosphorylase: deoD.
* dGTP => Deoxyguanosine. dGTP + H2O <=> Deoxyguanosine + Triphosphate (R01856, EC 3.1.5.1). Catalysed by dGTPase: dgt (ECO103_0160).
* GTP => GMP. GTP + H2O <=> GMP + Diphosphate (R00426, EC 3.6.1.9). Catalysed by nucleoside triphosphate diphosphatase: mazG.
* GTP => Guanosine 3'-diphosphate 5'-triphosphate. ATP + GTP <=> AMP + Guanosine 3'-diphosphate 5'-triphosphate (R00429, EC 2.7.6.5). Catalysed by GTP pyrophosphokinase: relA (ECO103_3327); GTP diphosphokinase / guanosine-3',5'-bis(diphosphate) 3'-diphosphatase: spoT (ECO103_4508).
* Guanosine 3'-diphosphate 5'-triphosphate <=> Guanosine 3',5'-bis(diphosphate). Guanosine 3'-diphosphate 5'-triphosphate + H2O <=> Guanosine 3',5'-bis(diphosphate) + Orthophosphate (R03409, EC 3.6.1.11, 3.6.1.40). Catalysed by exopolyphosphatase / guanosine-5'-triphosphate,3'-diphosphate pyrophosphatase: ppx (ECO103_3019), gpp (ECO103_4386).
* Guanosine 3',5'-bis(diphosphate) <=> GDP. Guanosine 3',5'-bis(diphosphate) + H2O <=> GDP + Diphosphate (R00336, EC 3.1.7.2). Catalysed by GTP diphosphokinase / guanosine-3',5'-bis(diphosphate) 3'-diphosphatase: spoT.
* GTP => 3',5'-Cyclic GMP. GTP <=> 3',5'-Cyclic GMP + Diphosphate (R00434, EC 4.6.1.1). Catalysed by adenylate cyclase, class 1: cyaA.
* GTP => dGTP. GTP + Formate <=> dGTP + CO2 + H2O (R11633, EC 1.1.98.6). Catalysed by ribonucleoside-triphosphate reductase (formate): nrdD.
* ITP => IDP. ITP + H2O <=> IDP + Orthophosphate (R00719, EC 3.6.1.73). Catalysed by inosine/xanthosine triphosphatase: yjjX (ECO103_5255).
* IDP <=> ITP. ATP + IDP <=> ADP + ITP (R00722, EC 2.7.4.6). Catalysed by nucleoside-diphosphate kinase: ndk.
* ITP => IMP. ITP + H2O <=> IMP + Diphosphate (R00720, EC 3.6.1.66). Catalysed by XTP/dITP diphosphohydrolase: yggV; nucleoside triphosphate diphosphatase: mazG.
* ADP-ribose => D-Ribose 5-phosphate. ADP-ribose + H2O <=> AMP + D-Ribose 5-phosphate (R01054, EC 3.6.1.13, 3.6.1.-). Catalysed by ADP-ribose diphosphatase: nudF (ECO103_3712); ADP compounds hydrolase: nudE (ECO103_4115).
* alpha-D-Ribose 1-phosphate <=> D-Ribose 5-phosphate (R01057, EC 5.4.2.2, 5.4.2.7). Catalysed by phosphoglucomutase: pgm (ECO103_0685); phosphopentomutase: yhfW (ECO103_4098), deoB (ECO103_5244).
* XTP => Xanthosine 5'-phosphate. XTP + H2O <=> Xanthosine 5'-phosphate + Diphosphate (R02720, EC 3.6.1.66). Catalysed by XTP/dITP diphosphohydrolase: yggV.
* dIDP <=> dITP. ATP + dIDP <=> ADP + dITP (R03530, EC 2.7.4.6). Catalysed by nucleoside-diphosphate kinase: ndk.
* dITP => 2'-Deoxyinosine 5'-phosphate. dITP + H2O <=> 2'-Deoxyinosine 5'-phosphate + Diphosphate (R03531, EC 3.6.1.66). Catalysed by XTP/dITP diphosphohydrolase: yggV.
* 2',3'-Cyclic AMP => 3'-AMP. 2',3'-Cyclic AMP + H2O <=> 3'-AMP (R03537, EC 3.1.4.16). Catalysed by 2',3'-cyclic-nucleotide 2'-phosphodiesterase / 3'-nucleotidase: cpdB (ECO103_5012).
* 3'-AMP => Adenosine. 3'-AMP + H2O <=> Adenosine + Orthophosphate (R01562, EC 3.1.3.6). Catalysed by 2',3'-cyclic-nucleotide 2'-phosphodiesterase / 3'-nucleotidase: cpdB; 5'/3'-nucleotidase: surE.
* 2',3'-Cyclic GMP => Guanosine 3'-phosphate. 2',3'-Cyclic GMP + H2O <=> Guanosine 3'-phosphate (R05135, EC 3.1.4.16). Catalysed by 2',3'-cyclic-nucleotide 2'-phosphodiesterase / 3'-nucleotidase: cpdB.
* Guanosine 3'-phosphate => Guanosine. Guanosine 3'-phosphate + H2O <=> Guanosine + Orthophosphate (R02148, EC 3.1.3.6). Catalysed by 2',3'-cyclic-nucleotide 2'-phosphodiesterase / 3'-nucleotidase: cpdB; 5'/3'-nucleotidase: surE.
* Sulfate => Adenylyl sulfate. ATP + Sulfate <=> Diphosphate + Adenylyl sulfate (R00529, EC 2.7.7.4). Catalysed by sulfate adenylyltransferase subunit 1: cysN (ECO103_3293); sulfate adenylyltransferase subunit 2: cysD (ECO103_3294).
* Adenylyl sulfate => 3'-Phosphoadenylyl sulfate. ATP + Adenylyl sulfate <=> ADP + 3'-Phosphoadenylyl sulfate (R00509, EC 2.7.1.25). Catalysed by adenylylsulfate kinase: cysC (ECO103_3292).

Modules complete in this genome
* De novo purine biosynthesis, PRPP + glutamine => IMP (M00048)
* Adenine ribonucleotide biosynthesis, IMP => ADP,ATP (M00049)
* Guanine ribonucleotide biosynthesis, IMP => GDP,GTP (M00050)
* Deoxyribonucleotide biosynthesis, ADP/GDP/CDP/UDP => dATP/dGTP/dCTP/dUTP (M00053)
* PRPP biosynthesis, ribose-5P => PRPP (M00005)
* Guanine ribonucleotide degradation, GMP => Urate (M00959)
* Adenine ribonucleotide degradation, AMP => Urate (M00958)
